methylglyoxal degradation III in an organism or community that the file does not name
Subsystem of GCA_013304445.1 (dienerlab/2026_strain_course), a genome-scale metabolic model of an organism or community that the file does not name. It holds 27 reactions and 4 genes.

1. Glycerol:NAD+ oxidoreductase (rxn00763_c0), EC 1.1.1.1
   NAD + Glycerol <-> H+ + NADH + D-Glyceraldehyde  (cytosol)
   Genes: JAAITA010000002_1_121 or JAAITA010000003_1_87 or JAAITA010000012_1_16 or JAAITA010000025_1_12

2. Glycerol:NADP+ oxidoreductase (rxn00765_c0), EC 1.1.1.2
   NADP + Glycerol <-> H+ + NADPH + D-Glyceraldehyde  (cytosol)
   Genes: JAAITA010000003_1_87 or JAAITA010000012_1_16 or JAAITA010000025_1_12

3. Xylitol:NADP+ oxidoreductase (rxn01043_c0), EC 1.1.1.21
   NADP + Xylitol <-> H+ + NADPH + Xylose  (cytosol)
   Genes: JAAITA010000012_1_16

4. L-Arabitol:NAD+ 1-oxidoreductase (rxn01290_c0), EC 1.1.1.21
   NAD + L-Lyxitol <-> H+ + NADH + L-Arabinose  (cytosol)
   Genes: JAAITA010000012_1_16

5. L-Arabitol:NADP+ 1-oxidoreductase (rxn01291_c0), EC 1.1.1.21
   NADP + L-Lyxitol <-> H+ + NADPH + L-Arabinose  (cytosol)
   Genes: JAAITA010000012_1_16

6. D-Glucitol:NADP+ 1-oxidoreductase (rxn01310_c0), EC 1.1.1.21
   NADP + Sorbitol <-> H+ + D-Glucose + NADPH  (cytosol)
   Genes: JAAITA010000012_1_16

7. Propane-1,2-diol:NAD+ 1-oxidoreductase (rxn01879_c0), EC 1.1.1.21
   NADP + 1,2-Propanediol <-> H+ + NADPH + Lactaldehyde  (cytosol)
   Genes: JAAITA010000012_1_16

8. Lactaldehyde:NAD+ 1-oxidoreductase (rxn01835_c0), EC 1.1.1.21
   NAD + Lactaldehyde <-> H+ + NADH + 2-Oxopropanal  (cytosol)
   Genes: JAAITA010000012_1_16

9. (R)-Lactaldehyde:NAD+ oxidoreductase (rxn01831_c0), EC 1.1.1.21
   NAD + D-Lactaldehyde <-> H+ + NADH + 2-Oxopropanal  (cytosol)
   Genes: JAAITA010000012_1_16

10. aldose reductase (methylglyoxal) (rxn01832_c0), EC 1.1.1.21
   H+ + NADPH + 2-Oxopropanal <-> NADP + Acetol  (cytosol)
   Genes: JAAITA010000012_1_16

11. Lactaldehyde:NAD+ 1-oxidoreductase (rxn15341_c0), EC 1.1.1.21
   NAD + L-Lactaldehyde <-> H+ + NADH + 2-Oxopropanal  (cytosol)
   Genes: JAAITA010000012_1_16

12. Alditol:NAD+ 1-oxidoreductase (rxn06252_c0), EC 1.1.1.21
   NAD + Alditol <-> H+ + NADH + Aldose  (cytosol)
   Genes: JAAITA010000012_1_16

13. Alditol:NADP+ 1-oxidoreductase (rxn06253_c0), EC 1.1.1.21
   NADP + Alditol <-> H+ + NADPH + Aldose  (cytosol)
   Genes: JAAITA010000012_1_16

14. galactitol:NAD+ 1-oxidoreductase (rxn11551_c0), EC 1.1.1.21
   H+ + NADH + Galactose <-> NAD + Dulcose  (cytosol)
   Genes: JAAITA010000012_1_16

15. galactitol:NADP+ 1-oxidoreductase (rxn11552_c0), EC 1.1.1.21
   H+ + NADPH + Galactose <-> NADP + Dulcose  (cytosol)
   Genes: JAAITA010000012_1_16

16. galactitol:NAD+ 1-oxidoreductase (rxn15122_c0), EC 1.1.1.21
   H+ + NADH + beta D-Galactose <-> NAD + Dulcose  (cytosol)
   Genes: JAAITA010000012_1_16

17. galactitol:NAD+ 1-oxidoreductase (rxn15123_c0), EC 1.1.1.21
   H+ + NADH + alpha-D-Galactose <-> NAD + Dulcose  (cytosol)
   Genes: JAAITA010000012_1_16

18. galactitol:NADP+ 1-oxidoreductase (rxn15126_c0), EC 1.1.1.21
   H+ + NADPH + beta D-Galactose <-> NADP + Dulcose  (cytosol)
   Genes: JAAITA010000012_1_16

19. galactitol:NADP+ 1-oxidoreductase (rxn15127_c0), EC 1.1.1.21
   H+ + NADPH + alpha-D-Galactose <-> NADP + Dulcose  (cytosol)
   Genes: JAAITA010000012_1_16

20. xylitol:NADP+ oxidoreductase (rxn15189_c0), EC 1.1.1.21
   NADP + Xylitol <-> H+ + NADPH + alpha-D-Xylose  (cytosol)
   Genes: JAAITA010000012_1_16

21. xylitol:NADP+ oxidoreductase (rxn15190_c0), EC 1.1.1.21
   NADP + Xylitol <-> H+ + NADPH + beta-D-Xylose  (cytosol)
   Genes: JAAITA010000012_1_16

22. L-Arabitol:NAD+ 1-oxidoreductase (rxn15238_c0), EC 1.1.1.21
   NAD + L-Lyxitol <-> H+ + NADH + beta-L-Arabinose  (cytosol)
   Genes: JAAITA010000012_1_16

23. L-Arabitol:NADP+ 1-oxidoreductase (rxn15240_c0), EC 1.1.1.21
   NADP + L-Lyxitol <-> H+ + NADPH + beta-L-Arabinose  (cytosol)
   Genes: JAAITA010000012_1_16

24. L-Arabitol:NAD+ 1-oxidoreductase (rxn15239_c0), EC 1.1.1.21
   NAD + L-Lyxitol <-> H+ + NADH + alpha-L-Arabinose  (cytosol)
   Genes: JAAITA010000012_1_16

25. L-Arabitol:NADP+ 1-oxidoreductase (rxn15241_c0), EC 1.1.1.21
   NADP + L-Lyxitol <-> H+ + NADPH + alpha-L-Arabinose  (cytosol)
   Genes: JAAITA010000012_1_16

26. Propane-1,2-diol:NAD+ 1-oxidoreductase (rxn15345_c0), EC 1.1.1.21
   NADP + (2S)-propane-1,2-diol <-> H+ + NADPH + L-Lactaldehyde  (cytosol)
   Genes: JAAITA010000012_1_16

27. Propane-1,2-diol:NAD+ 1-oxidoreductase (rxn15346_c0), EC 1.1.1.21
   NADP + (R)-1,2-Propanediol <-> H+ + NADPH + D-Lactaldehyde  (cytosol)
   Genes: JAAITA010000012_1_16

Genes: JAAITA010000002_1_121, JAAITA010000003_1_87, JAAITA010000012_1_16, JAAITA010000025_1_12